# Vancomycin resistance - Streptomyces sp. JH002
KEGG pathway strj01502
Organism: Streptomyces sp. JH002 (Prokaryotes > Bacteria > Actinomycetota > Streptomyces)
Projected from a reference pathway through KEGG orthologs, so not all of it need apply to this organism.
Class: Human Diseases > Drug resistance: antimicrobial

Interactions and regulation (reference wiring, genes placed by orthology)
- Key: -> activation, -| inhibition, => induced expression, =| repressed expression, --- binding, -+- dissociation, ..> indirect effect, -/- lost interaction, ... state change.
- Vancomycin is linked to H7827_03630 [vanSAc]/H7827_21710 [vanSAc] (relation type not given)
- H7827_03630 [vanSAc]/H7827_21710 [vanSAc] -> H7827_03635 [vanRAc]/H7827_21715 [vanRAc] (phosphorylation)
- H7827_03635 [vanRAc]/H7827_21715 [vanRAc] => vanX/H7827_25325 [vanX]; H7827_03610 [vanH]; vanA; H7827_21720 [vanY]

Genes
- H7827_03630: HAMP domain-containing histidine kinase [K18351; EC 2.7.13.3]
- H7827_21710: HAMP domain-containing histidine kinase [K18351; EC 2.7.13.3]
- H7827_03635: response regulator transcription factor [K18352]
- H7827_21715: response regulator transcription factor [K18352]
- vanX (H7827_03620): (GenBank) D-Ala-D-Ala dipeptidase VanX [K08641; EC 3.4.13.22]
- H7827_25325: M15 family metallopeptidase [K08641; EC 3.4.13.22]
- H7827_06115: D-alanine--D-alanine ligase [K01921; EC 6.3.2.4]
- alr (H7827_18180): (GenBank) alanine racemase [K01775; EC 5.1.1.1]
- H7827_03610: lactate dehydrogenase [K18347; EC 1.1.1.-]
- vanA (H7827_03615): (GenBank) D-alanine--(R)-lactate ligase [K15739; EC 6.1.2.1]
- murF (H7827_23545): (GenBank) UDP-N-acetylmuramoyl-tripeptide--D-alanyl-D-alanine ligase [K01929; EC 6.3.2.10]
- mraY (H7827_23550): (GenBank) phospho-N-acetylmuramoyl-pentapeptide-transferase [K01000; EC 2.7.8.13]
- murG (H7827_23565): (GenBank) undecaprenyldiphospho-muramoylpentapeptide beta-N-acetylglucosaminyltransferase [K02563; EC 2.4.1.227]
- H7827_21720: M15 family metallopeptidase [K07260; EC 3.4.17.14]
- H7827_03640: endonuclease/exonuclease/phosphatase family protein [K18353]
- H7827_09730: endonuclease/exonuclease/phosphatase family protein [K18353]
- H7827_22850: endonuclease/exonuclease/phosphatase family protein [K18353]
